Transport in an organism or community that the file does not name
Subsystem of AspWSBS2006 (maureencarey/paradigm), a genome-scale metabolic model of an organism or community that the file does not name. It holds 101 reactions and 20 genes.
The model file names no subsystems; reactions are grouped by the subsystem or pathway that their identifiers have in BiGG, VMH, KEGG or MetaCyc, so a group may be only a fragment of its pathway.

1. Ethanesulfonate transport via ABC system (ETHSabc)
   ATP [cytosol] + Ethanesulfonate [extracellular space] + H2O [cytosol] -> ADP [cytosol] + Ethanesulfonate [cytosol] + H+ [cytosol] + Phosphate [cytosol]
   Genes: A8A55_2572-t41_1-p1

2. Hexanesulfonate transport via ABC system (HEXSabc)
   ATP [cytosol] + H2O [cytosol] + Hexanesulfonate [extracellular space] -> ADP [cytosol] + H+ [cytosol] + Hexanesulfonate [cytosol] + Phosphate [cytosol]
   Genes: A8A55_2572-t41_1-p1

3. Cysteate transport via ABC system (LCYSTabc)
   L-Cysteate [extracellular space] + ATP [cytosol] + H2O [cytosol] -> L-Cysteate [cytosol] + ADP [cytosol] + H+ [cytosol] + Phosphate [cytosol]
   Genes: A8A55_2572-t41_1-p1

4. Methanesulfonate transport via ABC system (MSO3abc)
   ATP [cytosol] + H2O [cytosol] + Methanesulfonate [extracellular space] -> ADP [cytosol] + H+ [cytosol] + Methanesulfonate [cytosol] + Phosphate [cytosol]
   Genes: A8A55_2572-t41_1-p1

5. Copper export via ATPase (Cut1), EC 3.6.3.4
   ATP [cytosol] + Copper [cytosol] + H2O [cytosol] -> ADP [cytosol] + Copper [extracellular space] + H+ [cytosol] + Phosphate [cytosol]
   Genes: A8A55_0032-t41_1-p1

6. Potassium ABC transporter (Kabc), EC 3.6.3.10, 3.6.3.12
   ATP [cytosol] + H2O [cytosol] + Potassium [extracellular space] -> ADP [cytosol] + H+ [cytosol] + Potassium [cytosol] + Phosphate [cytosol]
   Genes: A8A55_2678-t41_1-p1

7. Spermidine transport via ABC system (SPMDabc), EC 3.6.3.31
   ATP [cytosol] + H2O [cytosol] + Spermidine [extracellular space] -> ADP [cytosol] + H+ [cytosol] + Phosphate [cytosol] + Spermidine [cytosol]
   Genes: A8A55_0071-t41_1-p1 or A8A55_2572-t41_1-p1

8. Iron (III) transport via ABC system (FE3abc), EC 3.6.3.30
   ATP [cytosol] + Iron (Fe3+) [extracellular space] + H2O [cytosol] -> ADP [cytosol] + Iron (Fe3+) [cytosol] + H+ [cytosol] + Phosphate [cytosol]
   Genes: (A8A55_0870-t41_1-p1 and A8A55_2855-t41_1-p1) or A8A55_0264-t41_1-p1

9. Putrescine transport via ABC system (PTRCabc), EC 3.6.3.31
   ATP [cytosol] + H2O [cytosol] + Putrescine [extracellular space] -> ADP [cytosol] + H+ [cytosol] + Phosphate [cytosol] + Putrescine [cytosol]
   Genes: A8A55_0071-t41_1-p1 or A8A55_2572-t41_1-p1

10. Na+/K+ Exchanging ATPase (NaKt_1), EC 3.6.3.9
   ATP [cytosol] + H2O [cytosol] + Potassium [extracellular space] + Sodium [cytosol] -> ADP [cytosol] + H+ [cytosol] + Potassium [cytosol] + Sodium [extracellular space] + Phosphate [cytosol]
   Genes: A8A55_1589-t41_1-p1

11. Inositol transport in via ABC transport (INSTabc)
   ATP [cytosol] + H2O [cytosol] + Myo-Inositol [extracellular space] -> ADP [cytosol] + H+ [cytosol] + Myo-Inositol [cytosol] + Phosphate [cytosol]
   Genes: A8A55_0264-t41_1-p1

12. Calcium efflux  via ABC system (CA2abc1), EC 3.6.3.8
   ATP [cytosol] + Calcium [cytosol] + H2O [cytosol] -> ADP [cytosol] + Calcium [extracellular space] + H+ [cytosol] + Phosphate [cytosol]
   Genes: A8A55_1589-t41_1-p1

13. Sulfoacetate transport via ABC system (SULAabc)
   ATP [cytosol] + H2O [cytosol] + Sulfoacetate [extracellular space] -> ADP [cytosol] + H+ [cytosol] + Phosphate [cytosol] + Sulfoacetate [cytosol]
   Genes: A8A55_2572-t41_1-p1

14. Zinc transport via ABC system (ZNabc), EC 3.6.3.5
   ATP [cytosol] + H2O [cytosol] + Zinc [extracellular space] -> ADP [cytosol] + H+ [cytosol] + Phosphate [cytosol] + Zinc [cytosol]
   Genes: A8A55_0264-t41_1-p1

15. Iron  III  dicitrate transport via ABC system (FEDCabc)
   ATP [cytosol] + 2 Citrate [extracellular space] + Iron (Fe3+) [extracellular space] + H2O [cytosol] -> ADP [cytosol] + 2 Citrate [cytosol] + Iron (Fe3+) [cytosol] + H+ [cytosol] + Phosphate [cytosol]
   Genes: A8A55_0264-t41_1-p1

16. L-glutamine transport via ABC system (GLNabc), EC 3.6.3.21
   ATP [cytosol] + L-Glutamine [extracellular space] + H2O [cytosol] -> ADP [cytosol] + L-Glutamine [cytosol] + H+ [cytosol] + Phosphate [cytosol]
   Genes: A8A55_0024-t41_1-p1

17. D-glucuronate transport via proton symport, reversible (GLCURt2r)
   D-Glucuronate [extracellular space] + H+ [extracellular space] -> D-Glucuronate [cytosol] + H+ [cytosol]
   Genes: A8A55_1113-t41_1-p1

18. Taurine transport via ABC system (TAURabc), EC 3.6.3.36
   ATP [cytosol] + H2O [cytosol] + Taurine C2H7NO3S [extracellular space] -> ADP [cytosol] + H+ [cytosol] + Phosphate [cytosol] + Taurine C2H7NO3S [cytosol]
   Genes: A8A55_2572-t41_1-p1

19. Oligo-cellulose transport via ABC system (CELabc)
   ATP [cytosol] + Cellulose (n=4 repeating units) [extracellular space] + H2O [cytosol] -> ADP [cytosol] + Cellulose (n=4 repeating units) [cytosol] + H+ [cytosol] + Phosphate [cytosol]
   Genes: A8A55_0264-t41_1-p1

20. Mannobiose transport via ABC transporter (MANBabc)
   ATP [cytosol] + H2O [cytosol] + Mannobiose (beta-1,4) [extracellular space] -> ADP [cytosol] + H+ [cytosol] + Mannobiose (beta-1,4) [cytosol] + Phosphate [cytosol]
   Genes: A8A55_0264-t41_1-p1

21. MOPS transport via ABC system (MOPSabc)
   ATP [cytosol] + H2O [cytosol] + MOPS [extracellular space] -> ADP [cytosol] + H+ [cytosol] + MOPS [cytosol] + Phosphate [cytosol]
   Genes: A8A55_2572-t41_1-p1

22. Adenosine transport in via proton symport (ADNt2)
   Adenosine [extracellular space] + H+ [extracellular space] -> Adenosine [cytosol] + H+ [cytosol]
   Genes: A8A55_0618-t41_1-p1

23. Cytidine transport in via proton symport (CYTDt2)
   Cytidine [extracellular space] + H+ [extracellular space] -> Cytidine [cytosol] + H+ [cytosol]
   Genes: A8A55_0618-t41_1-p1

24. Iron (II) transport via ABC system (FE2abc)
   ATP [cytosol] + Fe2+ [extracellular space] + H2O [cytosol] -> ADP [cytosol] + Fe2+ [cytosol] + H+ [cytosol] + Phosphate [cytosol]
   Genes: (A8A55_0870-t41_1-p1 and A8A55_2855-t41_1-p1) or A8A55_0419-t41_1-p1 or A8A55_1749-t41_1-p1

25. Manganese transport via ABC system (MNabc), EC 3.6.3.35
   ATP [cytosol] + H2O [cytosol] + Manganese [extracellular space] -> ADP [cytosol] + H+ [cytosol] + Manganese [cytosol] + Phosphate [cytosol]
   Genes: A8A55_0264-t41_1-p1

26. H+-exporting ATPase (ATPS1), EC 3.6.3.6
   ATP [cytosol] + H2O [cytosol] + H+ [cytosol] -> ADP [cytosol] + 2 H+ [extracellular space] + Phosphate [cytosol]
   Genes: (A8A55_1628-t41_1-p1 and A8A55_1628-t41_1-p1) or A8A55_0032-t41_1-p1

27. D-galacturonate transport via proton symport, reversible (GALURt2r)
   D-Galacturonate [extracellular space] + H+ [extracellular space] -> D-Galacturonate [cytosol] + H+ [cytosol]
   Genes: A8A55_1113-t41_1-p1

28. Cellobiose transport via ATP transporter (CELLBabc)
   ATP [cytosol] + Cellobiose [extracellular space] + H2O [cytosol] -> ADP [cytosol] + Cellobiose [cytosol] + H+ [cytosol] + Phosphate [cytosol]
   Genes: A8A55_0264-t41_1-p1

29. Oligo-cellulose (6) transport via ABC system (CEL6abc)
   ATP [cytosol] + Cellulose (n=6 repeating units) [extracellular space] + H2O [cytosol] -> ADP [cytosol] + Cellulose (n=6 repeating units) [cytosol] + H+ [cytosol] + Phosphate [cytosol]
   Genes: A8A55_0264-t41_1-p1

30. Mannotriose transport via ABC transporter (MANTRabc)
   ATP [cytosol] + H2O [cytosol] + Mannotriose (beta-1,4) [extracellular space] -> ADP [cytosol] + H+ [cytosol] + Mannotriose (beta-1,4) [cytosol] + Phosphate [cytosol]
   Genes: A8A55_0264-t41_1-p1

31. Mannotetraose transport via ABC transporter (MANTTRabc)
   ATP [cytosol] + H2O [cytosol] + Mannotetraose [extracellular space] -> ADP [cytosol] + H+ [cytosol] + Mannotetraose [cytosol] + Phosphate [cytosol]
   Genes: A8A55_0264-t41_1-p1

32. Butanesulfonate transport via ABC system (BUTSabc)
   ATP [cytosol] + Butanesulfonate [extracellular space] + H2O [cytosol] -> ADP [cytosol] + Butanesulfonate [cytosol] + H+ [cytosol] + Phosphate [cytosol]
   Genes: A8A55_2572-t41_1-p1

33. Isethionate transport via ABC system (ISTNTabc)
   ATP [cytosol] + H2O [cytosol] + Isethionate [extracellular space] -> ADP [cytosol] + H+ [cytosol] + Isethionate [cytosol] + Phosphate [cytosol]
   Genes: A8A55_2572-t41_1-p1

34. Pyrophosphate energized proton pump (PPA_1), EC 3.6.1.1
   H2O [cytosol] + Diphosphate [cytosol] -> H+ [extracellular space] + 2 Phosphate [cytosol]

35. L glutamate transport via proton symport  reversible (GLUt2r)
   L-Glutamate [extracellular space] + H+ [extracellular space] -> L-Glutamate [cytosol] + H+ [cytosol]

36. Maltose transport via ABC system (MALTabc), EC 3.6.3.19
   ATP [cytosol] + H2O [cytosol] + Maltose [extracellular space] -> ADP [cytosol] + H+ [cytosol] + Maltose [cytosol] + Phosphate [cytosol]

37. Thiamine transport via ABC system (THMabc)
   ATP [cytosol] + H2O [cytosol] + Thiamin [extracellular space] -> ADP [cytosol] + H+ [cytosol] + Phosphate [cytosol] + Thiamin [cytosol]

38. Manganese transport in via proton symport (MNt2)
   H+ [extracellular space] + Manganese [extracellular space] -> H+ [cytosol] + Manganese [cytosol]

39. Maltotriose transport via ABC system (MALTTRabc), EC 3.6.3
   ATP [cytosol] + H2O [cytosol] + Maltotriose [extracellular space] -> ADP [cytosol] + H+ [cytosol] + Maltotriose [cytosol] + Phosphate [cytosol]

40. L aspartate reversible transport via proton symport (ASPt2r)
   L-Aspartate [extracellular space] + H+ [extracellular space] -> L-Aspartate [cytosol] + H+ [cytosol]

41. Sn-Glycerol 3-phosphate transport via ABC system (GLYC3Pabc), EC 3.6.3.20
   ATP [cytosol] + Glycerol 3-phosphate [extracellular space] + H2O [cytosol] -> ADP [cytosol] + Glycerol 3-phosphate [cytosol] + H+ [cytosol] + Phosphate [cytosol]

42. Maltohexaose transport via ABC system (MALTHXabc)
   ATP [cytosol] + H2O [cytosol] + Maltohexaose [extracellular space] -> ADP [cytosol] + H+ [cytosol] + Maltohexaose [cytosol] + Phosphate [cytosol]

43. Sulfate transport via ABC system (SULabc), EC 3.6.3.25
   ATP [cytosol] + H2O [cytosol] + Sulfate [extracellular space] -> ADP [cytosol] + H+ [cytosol] + Phosphate [cytosol] + Sulfate [cytosol]

44. ATP synthase three protons for one ATP (ATPS3r)
   ADP [cytosol] + 3 H+ [extracellular space] + Phosphate [cytosol] -> ATP [cytosol] + H2O [cytosol] + 2 H+ [cytosol]

45. Nickel transport via ABC system (NIabc), EC 3.6.3.24
   ATP [cytosol] + H2O [cytosol] + Nickel [extracellular space] -> ADP [cytosol] + H+ [cytosol] + Nickel [cytosol] + Phosphate [cytosol]

46. Phosphatidylglycerol transport via ABC system (n-C14:1, periplasm) (PG141abcppc)
   ATP [cytosol] + H2O [cytosol] + Phosphatidylglycerol (ditetradec-7-enoyl, n-C14:1) [cytosol] -> ADP [cytosol] + H+ [cytosol] + Phosphatidylglycerol (ditetradec-7-enoyl, n-C14:1) [extracellular space] + Phosphate [cytosol]
   Genes: A8A55_0870-t41_1-p1 or A8A55_2080-t41_1-p1 or A8A55_3159-t41_1-p1

47. Phosphatidylglycerol transport via ABC system (n-C18:0, periplasm) (PG180abcppc)
   ATP [cytosol] + H2O [cytosol] + Phosphatidylglycerol (dioctadecanoyl, n-C18:0) [cytosol] -> ADP [cytosol] + H+ [cytosol] + Phosphatidylglycerol (dioctadecanoyl, n-C18:0) [extracellular space] + Phosphate [cytosol]
   Genes: A8A55_0870-t41_1-p1 or A8A55_2080-t41_1-p1 or A8A55_3159-t41_1-p1

48. D-alanyl-D-alanine (DalaDala) transport via ABC system (periplasm) (ALAALAabcppc)
   D-Alanyl-D-alanine [extracellular space] + ATP [cytosol] + H2O [cytosol] -> ADP [cytosol] + D-Alanyl-D-alanine [cytosol] + H+ [cytosol] + Phosphate [cytosol]
   Genes: A8A55_0587-t41_1-p1

49. Phosphatidylglycerophosphate transport via ABC system (n-C14:0, periplasm) (PGP140abcppc)
   ATP [cytosol] + H2O [cytosol] + Phosphatidylglycerophosphate (ditetradecanoyl, n-C14:0) [cytosol] -> ADP [cytosol] + H+ [cytosol] + Phosphatidylglycerophosphate (ditetradecanoyl, n-C14:0) [extracellular space] + Phosphate [cytosol]
   Genes: A8A55_0870-t41_1-p1 or A8A55_2080-t41_1-p1 or A8A55_3159-t41_1-p1

50. Sn-Glycerol 2-phosphate transport via ABC system (periplasm) (GLYC2Pabcppc)
   ATP [cytosol] + Glycerol 2-phosphate [extracellular space] + H2O [cytosol] -> ADP [cytosol] + Glycerol 2-phosphate [cytosol] + H+ [cytosol] + Phosphate [cytosol]
   Genes: A8A55_0264-t41_1-p1

51. Fatty-acid-CoA ligase (decanoate transport via vectoral Co-A coupling) (FACOAL100t2ppc)
   ATP [cytosol] + CoA [cytosol] + Decanoate (n-C10:0) [extracellular space] + H+ [extracellular space] -> AMP [cytosol] + Decanoyl-CoA (n-C10:0CoA) [cytosol] + H+ [cytosol] + Diphosphate [cytosol]
   Genes: A8A55_0094-t41_1-p1

52. Lipid (cold) A transport via ABC system (periplasm) (LIPACabcppc)
   ATP [cytosol] + H2O [cytosol] + Cold adapted KDO(2)-lipid (A) [cytosol] -> ADP [cytosol] + H+ [cytosol] + Cold adapted KDO(2)-lipid (A) [extracellular space] + Phosphate [cytosol]
   Genes: A8A55_2080-t41_1-p1 or A8A55_3159-t41_1-p1

53. Fatty-acid-CoA ligase (hexadecenoate transport via vectoral Co-A coupling) (FACOAL161t2ppc)
   ATP [cytosol] + CoA [cytosol] + H+ [extracellular space] + Hexadecenoate (n-C16:1) [extracellular space] -> AMP [cytosol] + H+ [cytosol] + Hexadecenoyl-CoA (n-C16:1CoA) [cytosol] + Diphosphate [cytosol]
   Genes: A8A55_0094-t41_1-p1

54. Lipid A transport via ABC system (periplasm) (LIPAabcppc)
   ATP [cytosol] + H2O [cytosol] + KDO(2)-lipid (A) [cytosol] -> ADP [cytosol] + H+ [cytosol] + KDO(2)-lipid (A) [extracellular space] + Phosphate [cytosol]
   Genes: A8A55_0870-t41_1-p1 or A8A55_2080-t41_1-p1 or A8A55_3159-t41_1-p1

55. Core oligosaccharide lipid A transport via ABC system (periplasm) (COLIPAabcppc)
   ATP [cytosol] + Core oligosaccharide lipid A [cytosol] + H2O [cytosol] -> ADP [cytosol] + Core oligosaccharide lipid A [extracellular space] + H+ [cytosol] + Phosphate [cytosol]
   Genes: A8A55_2080-t41_1-p1 or A8A55_3159-t41_1-p1

56. Fatty-acid-CoA ligase (octadecanoate transport via vectoral Co-A coupling) (FACOAL180t2ppc)
   ATP [cytosol] + CoA [cytosol] + H+ [extracellular space] + Octadecanoate (n-C18:0) [extracellular space] -> AMP [cytosol] + H+ [cytosol] + Diphosphate [cytosol] + Stearoyl-CoA (n-C18:0CoA) [cytosol]
   Genes: A8A55_0094-t41_1-p1

57. Sn-glycerol-3-phosphoethanolamine transport via ABC system (periplasm) (G3PIabcppc)
   ATP [cytosol] + Sn-Glycero-3-phospho-1-inositol [extracellular space] + H2O [cytosol] -> ADP [cytosol] + Sn-Glycero-3-phospho-1-inositol [cytosol] + H+ [cytosol] + Phosphate [cytosol]
   Genes: A8A55_0264-t41_1-p1

58. Sn-glycerol-3-phosphoserine transport via ABC system (periplasm) (G3PSabcppc)
   ATP [cytosol] + Glycerophosphoserine [extracellular space] + H2O [cytosol] -> ADP [cytosol] + Glycerophosphoserine [cytosol] + H+ [cytosol] + Phosphate [cytosol]
   Genes: A8A55_0264-t41_1-p1

59. Iron (III) transport via ABC system (GTP) (periplasm) (FE3Gabcppc)
   Iron (Fe3+) [extracellular space] + GTP [cytosol] + H2O [cytosol] -> Iron (Fe3+) [cytosol] + GDP [cytosol] + H+ [cytosol] + Phosphate [cytosol]
   Genes: A8A55_1127-t41_1-p1

60. Fatty-acid-CoA ligase (dodecanoate transport via vectoral Co-A coupling) (FACOAL120t2ppc)
   ATP [cytosol] + CoA [cytosol] + Dodecanoate (n-C12:0) [extracellular space] + H+ [extracellular space] -> AMP [cytosol] + Dodecanoyl-CoA (n-C12:0CoA) [cytosol] + H+ [cytosol] + Diphosphate [cytosol]
   Genes: A8A55_0094-t41_1-p1

61. Phosphatidate transport via ABC system (n-C14:1, periplasm) (PA141abcppc)
   ATP [cytosol] + H2O [cytosol] + 1,2-ditetradec-7-enoyl-sn-glycerol 3-phosphate [cytosol] -> ADP [cytosol] + H+ [cytosol] + 1,2-ditetradec-7-enoyl-sn-glycerol 3-phosphate [extracellular space] + Phosphate [cytosol]
   Genes: A8A55_0870-t41_1-p1 or A8A55_2080-t41_1-p1 or A8A55_3159-t41_1-p1

62. Fatty-acid-CoA ligase (octanoate transport via vectoral Co-A coupling) (FACOAL80t2ppc)
   ATP [cytosol] + CoA [cytosol] + H+ [extracellular space] + Octanoate (n-C8:0) [extracellular space] -> AMP [cytosol] + H+ [cytosol] + Octanoyl-CoA (n-C8:0CoA) [cytosol] + Diphosphate [cytosol]
   Genes: A8A55_0094-t41_1-p1

63. Geobacter metallireucens modelified lipid A transport via ABC system (periplasm) (GM1LIPAabcppc)
   ATP [cytosol] + H2O [cytosol] + Heptosyl-glucosyl-heptosyl-heptosyl-kdo2-lipidA [cytosol] -> ADP [cytosol] + H+ [cytosol] + Heptosyl-glucosyl-heptosyl-heptosyl-kdo2-lipidA [extracellular space] + Phosphate [cytosol]
   Genes: A8A55_0870-t41_1-p1

64. Geobacter metallireucens modelified lipid A transport via ABC system (periplasm) (GM2LIPAabcppc)
   ATP [cytosol] + H2O [cytosol] + Heptosyl-glucosyl-heptosyl-heptosyl-kdo2-lipidA (glucosediamine) [cytosol] -> ADP [cytosol] + H+ [cytosol] + Heptosyl-glucosyl-heptosyl-heptosyl-kdo2-lipidA (glucosediamine) [extracellular space] + Phosphate [cytosol]
   Genes: A8A55_0870-t41_1-p1

65. Phosphatidate transport via ABC system (n-C14:0, periplasm) (PA140abcppc)
   ATP [cytosol] + H2O [cytosol] + 1,2-ditetradecanoyl-sn-glycerol 3-phosphate [cytosol] -> ADP [cytosol] + H+ [cytosol] + 1,2-ditetradecanoyl-sn-glycerol 3-phosphate [extracellular space] + Phosphate [cytosol]
   Genes: A8A55_0870-t41_1-p1 or A8A55_2080-t41_1-p1 or A8A55_3159-t41_1-p1

66. Phosphatidate transport via ABC system (n-C16:0, periplasm) (PA160abcppc)
   ATP [cytosol] + H2O [cytosol] + 1,2-dihexadecanoyl-sn-glycerol 3-phosphate [cytosol] -> ADP [cytosol] + H+ [cytosol] + 1,2-dihexadecanoyl-sn-glycerol 3-phosphate [extracellular space] + Phosphate [cytosol]
   Genes: A8A55_0870-t41_1-p1 or A8A55_2080-t41_1-p1 or A8A55_3159-t41_1-p1

67. Phosphatidylethanolamine transport via ABC system (n-C14:0, periplasm) (PE140abcppc)
   ATP [cytosol] + H2O [cytosol] + Phosphatidylethanolamine (ditetradecanoyl, n-C14:0) [cytosol] -> ADP [cytosol] + H+ [cytosol] + Phosphatidylethanolamine (ditetradecanoyl, n-C14:0) [extracellular space] + Phosphate [cytosol]
   Genes: A8A55_0870-t41_1-p1 or A8A55_2080-t41_1-p1 or A8A55_3159-t41_1-p1

68. Phosphatidylethanolamine transport via ABC system (n-C16:0, periplasm) (PE160abcppc)
   ATP [cytosol] + H2O [cytosol] + Phosphatidylethanolamine (dihexadecanoyl, n-C16:0) [cytosol] -> ADP [cytosol] + H+ [cytosol] + Phosphatidylethanolamine (dihexadecanoyl, n-C16:0) [extracellular space] + Phosphate [cytosol]
   Genes: A8A55_0870-t41_1-p1 or A8A55_2080-t41_1-p1 or A8A55_3159-t41_1-p1

69. Phosphatidylethanolamine transport via ABC system (n-C16:1, periplasm) (PE161abcppc)
   ATP [cytosol] + H2O [cytosol] + Phosphatidylethanolamine (dihexadec-9enoyl, n-C16:1) [cytosol] -> ADP [cytosol] + H+ [cytosol] + Phosphatidylethanolamine (dihexadec-9enoyl, n-C16:1) [extracellular space] + Phosphate [cytosol]
   Genes: A8A55_0870-t41_1-p1 or A8A55_2080-t41_1-p1 or A8A55_3159-t41_1-p1

70. Phosphatidylglycerol transport via ABC system (n-C16:0, periplasm) (PG160abcppc)
   ATP [cytosol] + H2O [cytosol] + Phosphatidylglycerol (dihexadecanoyl, n-C16:0) [cytosol] -> ADP [cytosol] + H+ [cytosol] + Phosphatidylglycerol (dihexadecanoyl, n-C16:0) [extracellular space] + Phosphate [cytosol]
   Genes: A8A55_0870-t41_1-p1 or A8A55_2080-t41_1-p1 or A8A55_3159-t41_1-p1

71. Phosphatidylglycerol transport via ABC system (n-C12:0, periplasm) (PG120abcppc)
   ATP [cytosol] + H2O [cytosol] + Phosphatidylglycerol (didodecanoyl, n-C12:0) [cytosol] -> ADP [cytosol] + H+ [cytosol] + Phosphatidylglycerol (didodecanoyl, n-C12:0) [extracellular space] + Phosphate [cytosol]
   Genes: A8A55_0870-t41_1-p1 or A8A55_2080-t41_1-p1 or A8A55_3159-t41_1-p1

72. Phosphatidylglycerophosphate transport via ABC system (n-C12:0, periplasm) (PGP120abcppc)
   ATP [cytosol] + H2O [cytosol] + Phosphatidylglycerophosphate (didodecanoyl, n-C12:0) [cytosol] -> ADP [cytosol] + H+ [cytosol] + Phosphatidylglycerophosphate (didodecanoyl, n-C12:0) [extracellular space] + Phosphate [cytosol]
   Genes: A8A55_0870-t41_1-p1 or A8A55_2080-t41_1-p1 or A8A55_3159-t41_1-p1

73. Phosphatidylglycerol transport via ABC system (n-C14:0, periplasm) (PG140abcppc)
   ATP [cytosol] + H2O [cytosol] + Phosphatidylglycerol (ditetradecanoyl, n-C14:0) [cytosol] -> ADP [cytosol] + H+ [cytosol] + Phosphatidylglycerol (ditetradecanoyl, n-C14:0) [extracellular space] + Phosphate [cytosol]
   Genes: A8A55_0870-t41_1-p1 or A8A55_2080-t41_1-p1 or A8A55_3159-t41_1-p1

74. Phosphatidylglycerophosphate transport via ABC system (n-C14:1, periplasm) (PGP141abcppc)
   ATP [cytosol] + H2O [cytosol] + Phosphatidylglycerophosphate (ditetradec-7-enoyl, n-C14:1) [cytosol] -> ADP [cytosol] + H+ [cytosol] + Phosphatidylglycerophosphate (ditetradec-7-enoyl, n-C14:1) [extracellular space] + Phosphate [cytosol]
   Genes: A8A55_0870-t41_1-p1 or A8A55_2080-t41_1-p1 or A8A55_3159-t41_1-p1

75. Phosphatidylglycerol transport via ABC system (n-C18:1, periplasm) (PG181abcppc)
   ATP [cytosol] + H2O [cytosol] + Phosphatidylglycerol (dioctadec-11-enoyl, n-C18:1) [cytosol] -> ADP [cytosol] + H+ [cytosol] + Phosphatidylglycerol (dioctadec-11-enoyl, n-C18:1) [extracellular space] + Phosphate [cytosol]
   Genes: A8A55_0870-t41_1-p1 or A8A55_2080-t41_1-p1 or A8A55_3159-t41_1-p1

76. Phosphatidylglycerophosphate transport via ABC system (n-C16:1, periplasm) (PGP161abcppc)
   ATP [cytosol] + H2O [cytosol] + Phosphatidylglycerophosphate (dihexadec-9-enoyl, n-C16:1) [cytosol] -> ADP [cytosol] + H+ [cytosol] + Phosphatidylglycerophosphate (dihexadec-9-enoyl, n-C16:1) [extracellular space] + Phosphate [cytosol]
   Genes: A8A55_0870-t41_1-p1 or A8A55_2080-t41_1-p1 or A8A55_3159-t41_1-p1

77. Sn-glycerol-3-phosphoethanolamine transport via ABC system (periplasm) (G3PEabcppc)
   ATP [cytosol] + Sn-Glycero-3-phosphoethanolamine [extracellular space] + H2O [cytosol] -> ADP [cytosol] + Sn-Glycero-3-phosphoethanolamine [cytosol] + H+ [cytosol] + Phosphate [cytosol]
   Genes: A8A55_0264-t41_1-p1

78. Phosphatidylglycerophosphate transport via ABC system (n-C18:0, periplasm) (PGP180abcppc)
   ATP [cytosol] + H2O [cytosol] + Phosphatidylglycerophosphate (dioctadecanoyl, n-C18:0) [cytosol] -> ADP [cytosol] + H+ [cytosol] + Phosphatidylglycerophosphate (dioctadecanoyl, n-C18:0) [extracellular space] + Phosphate [cytosol]
   Genes: A8A55_0870-t41_1-p1 or A8A55_2080-t41_1-p1 or A8A55_3159-t41_1-p1

79. KDO(2)-lipid IV A transport via ABC system (periplasm) (K2L4Aabcppc)
   ATP [cytosol] + H2O [cytosol] + KDO(2)-lipid IV(A) [cytosol] -> ADP [cytosol] + H+ [cytosol] + KDO(2)-lipid IV(A) [extracellular space] + Phosphate [cytosol]
   Genes: A8A55_0870-t41_1-p1 or A8A55_2080-t41_1-p1 or A8A55_3159-t41_1-p1

80. Phosphatidate transport via ABC system (n-C16:1, periplasm) (PA161abcppc)
   ATP [cytosol] + H2O [cytosol] + 1,2-dihexadec-9-enoyl-sn-glycerol 3-phosphate [cytosol] -> ADP [cytosol] + H+ [cytosol] + 1,2-dihexadec-9-enoyl-sn-glycerol 3-phosphate [extracellular space] + Phosphate [cytosol]
   Genes: A8A55_0870-t41_1-p1 or A8A55_2080-t41_1-p1 or A8A55_3159-t41_1-p1

81. Fatty-acid-CoA ligase (tetradecanoate transport via vectoral Co-A coupling) (FACOAL140t2ppc)
   ATP [cytosol] + CoA [cytosol] + H+ [extracellular space] + Tetradecanoate (n-C14:0) [extracellular space] -> AMP [cytosol] + H+ [cytosol] + Diphosphate [cytosol] + Tetradecanoyl-CoA (n-C14:0CoA) [cytosol]
   Genes: A8A55_0094-t41_1-p1

82. Phosphatidylethanolamine transport via ABC system (n-C14:1, periplasm) (PE141abcppc)
   ATP [cytosol] + H2O [cytosol] + Phosphatidylethanolamine (ditetradec-7-enoyl, n-C14:1) [cytosol] -> ADP [cytosol] + H+ [cytosol] + Phosphatidylethanolamine (ditetradec-7-enoyl, n-C14:1) [extracellular space] + Phosphate [cytosol]
   Genes: A8A55_0870-t41_1-p1 or A8A55_2080-t41_1-p1 or A8A55_3159-t41_1-p1

83. Fatty-acid-CoA ligase (tetradecenoate transport via vectoral Co-A coupling) (FACOAL141t2ppc)
   ATP [cytosol] + CoA [cytosol] + H+ [extracellular space] + Tetradecenoate (n-C14:1) [extracellular space] -> AMP [cytosol] + H+ [cytosol] + Diphosphate [cytosol] + Tetradecenoyl-CoA (n-C14:1CoA) [cytosol]
   Genes: A8A55_0094-t41_1-p1

84. Fatty-acid-CoA ligase (hexadecanoate transport via vectoral Co-A coupling) (FACOAL160t2ppc)
   ATP [cytosol] + CoA [cytosol] + H+ [extracellular space] + Hexadecanoate (n-C16:0) [extracellular space] -> AMP [cytosol] + H+ [cytosol] + Palmitoyl-CoA (n-C16:0CoA) [cytosol] + Diphosphate [cytosol]
   Genes: A8A55_0094-t41_1-p1

85. Fatty-acid-CoA ligase (octadecenoate transport via vectoral Co-A coupling) (FACOAL181t2ppc)
   ATP [cytosol] + CoA [cytosol] + H+ [extracellular space] + Octadecenoate (n-C18:1) [extracellular space] -> AMP [cytosol] + H+ [cytosol] + Octadecenoyl-CoA (n-C18:1CoA) [cytosol] + Diphosphate [cytosol]
   Genes: A8A55_0094-t41_1-p1

86. Phosphatidylglycerol transport via ABC system (n-C16:1, periplasm) (PG161abcppc)
   ATP [cytosol] + H2O [cytosol] + Phosphatidylglycerol (dihexadec-9-enoyl, n-C16:1) [cytosol] -> ADP [cytosol] + H+ [cytosol] + Phosphatidylglycerol (dihexadec-9-enoyl, n-C16:1) [extracellular space] + Phosphate [cytosol]
   Genes: A8A55_0870-t41_1-p1 or A8A55_2080-t41_1-p1 or A8A55_3159-t41_1-p1

87. Fatty-acid-CoA ligase (hexanoate transport via vectoral Co-A coupling) (FACOAL60t2ppc)
   ATP [cytosol] + CoA [cytosol] + H+ [extracellular space] + Hexanoate (n-C6:0) [extracellular space] -> AMP [cytosol] + H+ [cytosol] + Hexanoyl-CoA (n-C6:0CoA) [cytosol] + Diphosphate [cytosol]
   Genes: A8A55_0094-t41_1-p1

88. Phosphatidylglycerophosphate transport via ABC system (n-C16:0, periplasm) (PGP160abcppc)
   ATP [cytosol] + H2O [cytosol] + Phosphatidylglycerophosphate (dihexadecanoyl, n-C16:0) [cytosol] -> ADP [cytosol] + H+ [cytosol] + Phosphatidylglycerophosphate (dihexadecanoyl, n-C16:0) [extracellular space] + Phosphate [cytosol]
   Genes: A8A55_0870-t41_1-p1 or A8A55_2080-t41_1-p1 or A8A55_3159-t41_1-p1

89. Phosphatidylglycerophosphate transport via ABC system (n-C18:1, periplasm) (PGP181abcppc)
   ATP [cytosol] + H2O [cytosol] + Phosphatidylglycerophosphate (dioctadec-11-enoyl, n-C18:1) [cytosol] -> ADP [cytosol] + H+ [cytosol] + Phosphatidylglycerophosphate (dioctadec-11-enoyl, n-C18:1) [extracellular space] + Phosphate [cytosol]
   Genes: A8A55_0870-t41_1-p1 or A8A55_2080-t41_1-p1 or A8A55_3159-t41_1-p1

90. Sn-glycerol-3-phosphocholine transport via ABC system (periplasm) (G3PCabcppc)
   ATP [cytosol] + Sn-Glycero-3-phosphocholine [extracellular space] + H2O [cytosol] -> ADP [cytosol] + Sn-Glycero-3-phosphocholine [cytosol] + H+ [cytosol] + Phosphate [cytosol]
   Genes: A8A55_0264-t41_1-p1

91. Sn-glycerol-3-phosphoglycerol transport via ABC system (periplasm) (G3PGabcppc)
   ATP [cytosol] + Glycerophosphoglycerol [extracellular space] + H2O [cytosol] -> ADP [cytosol] + Glycerophosphoglycerol [cytosol] + H+ [cytosol] + Phosphate [cytosol]
   Genes: A8A55_0264-t41_1-p1

92. 1,4-alpha-D-glucan transport via ABC system (periplasm) (14GLUCANabcppc)
   1,4-alpha-D-glucan [extracellular space] + ATP [cytosol] + H2O [cytosol] -> 1,4-alpha-D-glucan [cytosol] + ADP [cytosol] + H+ [cytosol] + Phosphate [cytosol]
   Genes: A8A55_0071-t41_1-p1

93. Phosphatidate transport via ABC system (n-C12:0, periplasm) (PA120abcppc)
   ATP [cytosol] + H2O [cytosol] + 1,2-didodecanoyl-sn-glycerol 3-phosphate [cytosol] -> ADP [cytosol] + H+ [cytosol] + 1,2-didodecanoyl-sn-glycerol 3-phosphate [extracellular space] + Phosphate [cytosol]
   Genes: A8A55_0870-t41_1-p1 or A8A55_2080-t41_1-p1 or A8A55_3159-t41_1-p1

94. Phosphatidate transport via ABC system (n-C18:0, periplasm) (PA180abcppc)
   ATP [cytosol] + H2O [cytosol] + 1,2-dioctadecanoyl-sn-glycerol 3-phosphate [cytosol] -> ADP [cytosol] + H+ [cytosol] + 1,2-dioctadecanoyl-sn-glycerol 3-phosphate [extracellular space] + Phosphate [cytosol]
   Genes: A8A55_0870-t41_1-p1 or A8A55_2080-t41_1-p1 or A8A55_3159-t41_1-p1

95. Phosphatidate transport via ABC system (n-C18:1, periplasm) (PA181abcppc)
   ATP [cytosol] + H2O [cytosol] + 1,2-dioctadec-11-enoyl-sn-glycerol 3-phosphate [cytosol] -> ADP [cytosol] + H+ [cytosol] + 1,2-dioctadec-11-enoyl-sn-glycerol 3-phosphate [extracellular space] + Phosphate [cytosol]
   Genes: A8A55_0870-t41_1-p1 or A8A55_2080-t41_1-p1 or A8A55_3159-t41_1-p1

96. Phosphatidylethanolamine transport via ABC system (n-C12:0, periplasm) (PE120abcppc)
   ATP [cytosol] + H2O [cytosol] + Phosphatidylethanolamine (didodecanoyl, n-C12:0) [cytosol] -> ADP [cytosol] + H+ [cytosol] + Phosphatidylethanolamine (didodecanoyl, n-C12:0) [extracellular space] + Phosphate [cytosol]
   Genes: A8A55_0870-t41_1-p1 or A8A55_2080-t41_1-p1 or A8A55_3159-t41_1-p1

97. Phosphatidylethanolamine transport via ABC system (n-C18:0, periplasm) (PE180abcppc)
   ATP [cytosol] + H2O [cytosol] + Phosphatidylethanolamine (dioctadecanoyl, n-C18:0) [cytosol] -> ADP [cytosol] + H+ [cytosol] + Phosphatidylethanolamine (dioctadecanoyl, n-C18:0) [extracellular space] + Phosphate [cytosol]
   Genes: A8A55_0870-t41_1-p1 or A8A55_2080-t41_1-p1 or A8A55_3159-t41_1-p1

98. Phosphatidylethanolamine transport via ABC system (n-C18:1, periplasm) (PE181abcppc)
   ATP [cytosol] + H2O [cytosol] + Phosphatidylethanolamine (dioctadec-11-enoyl, n-C18:1) [cytosol] -> ADP [cytosol] + H+ [cytosol] + Phosphatidylethanolamine (dioctadec-11-enoyl, n-C18:1) [extracellular space] + Phosphate [cytosol]
   Genes: A8A55_0870-t41_1-p1 or A8A55_2080-t41_1-p1 or A8A55_3159-t41_1-p1

99. Protein_t
   protein [cytosol] -> protein [extracellular]

100. Magnesium transport in/out via permease (no H+) (MGt5)
   Magnesium [cytosol] -> Magnesium [extracellular space]
   Genes: A8A55_2185-t41_1-p1

101. Magnesium transport via ABC system (MG2abc), EC 3.6.3.2
   ATP [cytosol] + H2O [cytosol] + Magnesium [extracellular space] -> ADP [cytosol] + H+ [cytosol] + Magnesium [cytosol] + Phosphate [cytosol]
   Genes: A8A55_1589-t41_1-p1